# Biosynthesis of secondary metabolites - Kaistella jeonii (part 1 of 2)
KEGG pathway cjg01110
Organism: Kaistella jeonii (Prokaryotes > Bacteria > Bacteroidota > Kaistella)
Projected from a reference pathway through KEGG orthologs, so not all of it need apply to this organism.
Class: Pathway map

[Histidine biosynthesis, PRPP => histidine (module M00026, complete in this genome)]
Step 1: 5-Phospho-alpha-D-ribose 1-diphosphate <=> 1-(5-Phospho-D-ribosyl)-ATP. 1-(5-Phospho-D-ribosyl)-ATP + Diphosphate <=> ATP + 5-Phospho-alpha-D-ribose 1-diphosphate (R01071, EC 2.4.2.17). Catalysed by ATP phosphoribosyltransferase: hisG (NCTC13459_00219).
Step 2: 1-(5-Phospho-D-ribosyl)-ATP <=> Phosphoribosyl-AMP. 1-(5-Phospho-D-ribosyl)-ATP + H2O <=> Phosphoribosyl-AMP + Diphosphate (R04035, EC 3.6.1.31). Catalysed by phosphoribosyl-AMP cyclohydrolase / phosphoribosyl-ATP pyrophosphohydrolase: hisE (NCTC13459_00226).
Step 3: Phosphoribosyl-AMP <=> 5-(5-Phospho-D-ribosylaminoformimino)-1-(5-phosphoribosyl)-imidazole-4-carboxamide. Phosphoribosyl-AMP + H2O <=> 5-(5-Phospho-D-ribosylaminoformimino)-1-(5-phosphoribosyl)-imidazole-4-carboxamide (R04037, EC 3.5.4.19). Catalysed by phosphoribosyl-AMP cyclohydrolase / phosphoribosyl-ATP pyrophosphohydrolase: hisE.
Step 4: 5-(5-Phospho-D-ribosylaminoformimino)-1-(5-phosphoribosyl)-imidazole-4-carboxamide <=> N-(5'-Phospho-D-1'-ribulosylformimino)-5-amino-1-(5''-phospho-D-ribosyl)-4-imidazolecarboxamide (R04640, EC 5.3.1.16). Catalysed by phosphoribosylformimino-5-aminoimidazole carboxamide ribotide isomerase: hisA (NCTC13459_00224).
Step 5: N-(5'-Phospho-D-1'-ribulosylformimino)-5-amino-1-(5''-phospho-D-ribosyl)-4-imidazolecarboxamide <=> D-erythro-1-(Imidazol-4-yl)glycerol 3-phosphate. N-(5'-Phospho-D-1'-ribulosylformimino)-5-amino-1-(5''-phospho-D-ribosyl)-4-imidazolecarboxamide + L-Glutamine <=> D-erythro-1-(Imidazol-4-yl)glycerol 3-phosphate + 1-(5'-Phosphoribosyl)-5-amino-4-imidazolecarboxamide + L-Glutamate (R04558, EC 4.3.2.10). Catalysed by imidazole glycerol-phosphate synthase subunit HisF: hisF_1 (NCTC13459_00225), hisF_2 (NCTC13459_02729); imidazole glycerol-phosphate synthase subunit HisH: hisH2 (NCTC13459_00223).
Step 6: D-erythro-1-(Imidazol-4-yl)glycerol 3-phosphate <=> 3-(Imidazol-4-yl)-2-oxopropyl phosphate. D-erythro-1-(Imidazol-4-yl)glycerol 3-phosphate <=> 3-(Imidazol-4-yl)-2-oxopropyl phosphate + H2O (R03457, EC 4.2.1.19). Catalysed by imidazoleglycerol-phosphate dehydratase / histidinol-phosphatase: hisB (NCTC13459_00222).
Step 7: 3-(Imidazol-4-yl)-2-oxopropyl phosphate <=> L-Histidinol phosphate. L-Histidinol phosphate + 2-Oxoglutarate <=> 3-(Imidazol-4-yl)-2-oxopropyl phosphate + L-Glutamate (R03243, EC 2.6.1.9). Catalysed by histidinol-phosphate aminotransferase: hisC (NCTC13459_00221).
Step 8: L-Histidinol phosphate <=> L-Histidinol. L-Histidinol phosphate + H2O <=> L-Histidinol + Orthophosphate (R03013, EC 3.1.3.15). Catalysed by imidazoleglycerol-phosphate dehydratase / histidinol-phosphatase: hisB.
Step 9: L-Histidinol <=> L-Histidinal. L-Histidinol + NAD+ <=> L-Histidinal + NADH + H+ (R03012, EC 1.1.1.23). Catalysed by histidinol dehydrogenase: hisD (NCTC13459_00220).
Step 10: L-Histidinal <=> L-Histidine. L-Histidinal + H2O + NAD+ <=> L-Histidine + NADH + H+ (R01163, EC 1.1.1.23). Catalysed by histidinol dehydrogenase: hisD.

[Heme biosynthesis, plants and bacteria, glutamate => heme (module M00121, complete in this genome)]
Step 1: L-Glutamate <=> L-Glutamyl-tRNA(Glu). tRNA(Glu) + L-Glutamate + ATP <=> L-Glutamyl-tRNA(Glu) + Diphosphate + AMP (R05578, EC 6.1.1.17, 6.1.1.24). Catalysed by glutamyl-tRNA synthetase: gltX (NCTC13459_01475).
Step 2: L-Glutamyl-tRNA(Glu) <=> (S)-4-Amino-5-oxopentanoate. L-Glutamyl-tRNA(Glu) + NADPH + H+ <=> (S)-4-Amino-5-oxopentanoate + tRNA(Glu) + NADP+ (R04109, EC 1.2.1.70). Catalysed by glutamyl-tRNA reductase: hemA (NCTC13459_02116).
Step 3: (S)-4-Amino-5-oxopentanoate <=> 5-Aminolevulinate. 5-Aminolevulinate <=> (S)-4-Amino-5-oxopentanoate (R02272, EC 5.4.3.8). Catalysed by glutamate-1-semialdehyde 2,1-aminomutase: hemL (NCTC13459_01363).
Step 4: 5-Aminolevulinate <=> Porphobilinogen. 2 5-Aminolevulinate <=> Porphobilinogen + 2 H2O (R00036, EC 4.2.1.24). Catalysed by porphobilinogen synthase: hemB (NCTC13459_02806).
Step 5: Porphobilinogen <=> Hydroxymethylbilane. 4 Porphobilinogen + H2O <=> Hydroxymethylbilane + 4 Ammonia (R00084, EC 2.5.1.61). Catalysed by hydroxymethylbilane synthase: hemC (NCTC13459_02117).
Step 6: Hydroxymethylbilane <=> Uroporphyrinogen III. Hydroxymethylbilane <=> Uroporphyrinogen III + H2O (R03165, EC 4.2.1.75). Catalysed by uroporphyrinogen-III synthase: NCTC13459_01916, NCTC13459_02118.
Step 7: Uroporphyrinogen III <=> Coproporphyrinogen III. Uroporphyrinogen III <=> Coproporphyrinogen III + 4 CO2 (R03197, EC 4.1.1.37). Catalysed by uroporphyrinogen decarboxylase: hemE (NCTC13459_02119).
Step 8: Coproporphyrinogen III <=> Protoporphyrinogen IX. Coproporphyrinogen III + 2 S-Adenosyl-L-methionine <=> Protoporphyrinogen IX + 2 CO2 + 2 L-Methionine + 2 5'-Deoxyadenosine (R06895, EC 1.3.98.3). Catalysed by oxygen-independent coproporphyrinogen III oxidase: hemN_1 (NCTC13459_00084).
Step 9: Protoporphyrinogen IX => Protoporphyrin. Protoporphyrinogen IX + 3 Acceptor <=> Protoporphyrin + 3 Reduced acceptor (R12605, EC 1.3.99.-). Catalysed by protoporphyrinogen IX oxidase: NCTC13459_00184.
Step 10: Protoporphyrin <=> Heme. Protoporphyrin + Fe2+ <=> Heme + 2 H+ (R00310, EC 4.98.1.1). Catalysed by protoporphyrin/coproporphyrin ferrochelatase: hemH (NCTC13459_02612).

[Tryptophan biosynthesis, chorismate => tryptophan (module M00023, complete in this genome)]
Step 1: Chorismate <=> Anthranilate. Chorismate + Ammonia <=> Anthranilate + Pyruvate + H2O (R00985, EC 4.1.3.27). Catalysed by anthranilate synthase component I: trpE (NCTC13459_00857); anthranilate synthase component II: pabA (NCTC13459_00856). Alternatively: Chorismate + L-Glutamine <=> Anthranilate + Pyruvate + L-Glutamate (R00986, EC 4.1.3.27). Catalysed by anthranilate synthase component I: trpE; anthranilate synthase component II: pabA.
Step 2: Anthranilate <=> N-(5-Phospho-D-ribosyl)anthranilate. N-(5-Phospho-D-ribosyl)anthranilate + Diphosphate <=> Anthranilate + 5-Phospho-alpha-D-ribose 1-diphosphate (R01073, EC 2.4.2.18). Catalysed by anthranilate phosphoribosyltransferase: trpD (NCTC13459_00854).
Step 3: N-(5-Phospho-D-ribosyl)anthranilate <=> 1-(2-Carboxyphenylamino)-1-deoxy-D-ribulose 5-phosphate (R03509, EC 5.3.1.24). Catalysed by phosphoribosylanthranilate isomerase: trpF (NCTC13459_00852).
Step 4: 1-(2-Carboxyphenylamino)-1-deoxy-D-ribulose 5-phosphate <=> Indoleglycerol phosphate. 1-(2-Carboxyphenylamino)-1-deoxy-D-ribulose 5-phosphate <=> Indoleglycerol phosphate + CO2 + H2O (R03508, EC 4.1.1.48). Catalysed by indole-3-glycerol phosphate synthase: trpC (NCTC13459_00853).
Step 5: Indoleglycerol phosphate <=> L-Tryptophan. L-Serine + Indoleglycerol phosphate <=> L-Tryptophan + D-Glyceraldehyde 3-phosphate + H2O (R02722, EC 4.2.1.20). Catalysed by tryptophan synthase alpha chain: trpA (NCTC13459_00850); tryptophan synthase beta chain: trpB (NCTC13459_00851).

[Glyoxylate cycle (module M00012, complete in this genome)]
Step 1: Acetyl-CoA + Oxaloacetate <=> Citrate. Citrate + CoA <=> Acetyl-CoA + H2O + Oxaloacetate (R00351, EC 2.3.3.1). Catalysed by citrate synthase: gltA2 (NCTC13459_01597).
Step 2: Citrate <=> cis-Aconitate. Citrate <=> cis-Aconitate + H2O (R01325, EC 4.2.1.3). Catalysed by aconitate hydratase: acn (NCTC13459_02333).
Step 3: cis-Aconitate <=> Isocitrate. Isocitrate <=> cis-Aconitate + H2O (R01900, EC 4.2.1.3). Catalysed by aconitate hydratase: acn.
Step 4: Isocitrate <=> Glyoxylate. Isocitrate <=> Succinate + Glyoxylate (R00479, EC 4.1.3.1). Catalysed by isocitrate/methylisocitrate lyase: aceA (NCTC13459_01176).
Step 5: Acetyl-CoA + Glyoxylate <=> (S)-Malate. (S)-Malate + CoA <=> Acetyl-CoA + H2O + Glyoxylate (R00472, EC 2.3.3.9). Catalysed by malate synthase: aceB (NCTC13459_01177).
Step 6: (S)-Malate <=> Oxaloacetate. (S)-Malate + NAD+ <=> Oxaloacetate + NADH + H+ (R00342, EC 1.1.1.37). Catalysed by malate dehydrogenase: mdh (NCTC13459_01374).

[Lycopene biosynthesis, geranylgeranyl-PP => lycopene (module M00097, complete in this genome)]
Step 1: Geranylgeranyl diphosphate <=> Prephytoene diphosphate. 2 Geranylgeranyl diphosphate <=> Diphosphate + Prephytoene diphosphate (R02065, EC 2.5.1.32). Catalysed by 15-cis-phytoene synthase: crtM (NCTC13459_00880).
Step 2: Prephytoene diphosphate <=> 15-cis-Phytoene. Prephytoene diphosphate <=> Diphosphate + 15-cis-Phytoene (R04218, EC 2.5.1.32). Catalysed by 15-cis-phytoene synthase: crtM.
Step 3: 15-cis-Phytoene <=> 15,9'-dicis-Phytofluene. Reaction R09653. No gene is listed for this step.
Step 4: 15,9'-dicis-Phytofluene <=> 9,15,9'-tricis-zeta-Carotene. Reaction R09654. No gene is listed for this step.
Step 5: 9,15,9'-tricis-zeta-Carotene <=> 9,9'-dicis-zeta-Carotene. Reaction R09655. No gene is listed for this step.
Step 6: 9,9'-dicis-zeta-Carotene <=> 7,9,9'-tricis-Neurosporene. Reaction R09656. No gene is listed for this step.
Step 7: 7,9,9'-tricis-Neurosporene <=> 7,9,7',9'-tetracis-Lycopene. Reaction R09658. No gene is listed for this step.
Step 8: 7,9,7',9'-tetracis-Lycopene <=> Lycopene. Reaction R07512. No gene is listed for this step.
Step 9: From the product of step 2: 15-cis-Phytoene <=> all-trans-Phytofluene. 15-cis-Phytoene + Acceptor <=> all-trans-Phytofluene + Reduced acceptor (R09692, EC 1.3.99.28, 1.3.99.29, 1.3.99.31). Catalysed by phytoene desaturase: crtN (NCTC13459_00879).
Step 10: all-trans-Phytofluene <=> all-trans-zeta-Carotene. all-trans-Phytofluene + Acceptor <=> all-trans-zeta-Carotene + Reduced acceptor (R04787, EC 1.3.99.28, 1.3.99.29, 1.3.99.31). Catalysed by phytoene desaturase: crtN.
Step 11: all-trans-zeta-Carotene <=> all-trans-Neurosporene. all-trans-zeta-Carotene + Reduced acceptor + Oxygen <=> all-trans-Neurosporene + 2 H2O + Acceptor (R04798, EC 1.3.99.26, 1.3.99.28, 1.3.99.31). Catalysed by phytoene desaturase: crtN.
Step 12: all-trans-Neurosporene <=> Lycopene. all-trans-Neurosporene + Reduced acceptor + Oxygen <=> Lycopene + Acceptor + 2 H2O (R04800, EC 1.3.99.26, 1.3.99.31). Catalysed by phytoene desaturase: crtN.

[dTDP-L-Rha biosynthesis, Glc-1P => dTDP-L-Rha (module M00793, complete in this genome)]
Step 1: D-Glucose 1-phosphate <=> dTDP-glucose. dTTP + D-Glucose 1-phosphate <=> Diphosphate + dTDP-glucose (R02328, EC 2.7.7.24). Catalysed by glucose-1-phosphate thymidylyltransferase: gtaB (NCTC13459_02414), rmlA (NCTC13459_02741).
Step 2: dTDP-glucose <=> dTDP-4-oxo-6-deoxy-D-glucose. dTDP-glucose <=> dTDP-4-oxo-6-deoxy-D-glucose + H2O (R06513, EC 4.2.1.46). Catalysed by dTDP-glucose 4,6-dehydratase: rfbB_2 (NCTC13459_02739).
Step 3: dTDP-4-oxo-6-deoxy-D-glucose <=> dTDP-4-dehydro-beta-L-rhamnose (R06514, EC 5.1.3.13). Catalysed by dTDP-4-dehydrorhamnose 3,5-epimerase: rfbC (NCTC13459_02738).
Step 4: dTDP-4-dehydro-beta-L-rhamnose <=> dTDP-L-rhamnose. dTDP-L-rhamnose + NADP+ <=> dTDP-4-dehydro-beta-L-rhamnose + NADPH + H+ (R02777, EC 1.1.1.133). Catalysed by dTDP-4-dehydrorhamnose reductase: rfbD (NCTC13459_02391).

[Zeaxanthin biosynthesis, lycopene => beta-carotene => zeaxanthin (module M01045, complete in this genome)]
Step 1: Lycopene <=> gamma-Carotene (R05341, EC 5.5.1.19). Catalysed by lycopene beta-cyclase: NCTC13459_00489.
Step 2: gamma-Carotene <=> beta-Carotene (R03824, EC 5.5.1.19). Catalysed by lycopene beta-cyclase: NCTC13459_00489.
Step 3: beta-Carotene <=> beta-Cryptoxanthin. beta-Carotene + 2 Reduced ferredoxin + H+ + Oxygen <=> beta-Cryptoxanthin + 2 Oxidized ferredoxin + H2O (R07558, EC 1.14.15.24). Catalysed by beta-carotene 3-hydroxylase: NCTC13459_00882.
Step 4: beta-Cryptoxanthin <=> Zeaxanthin. beta-Cryptoxanthin + 2 Reduced ferredoxin + H+ + Oxygen <=> Zeaxanthin + 2 Oxidized ferredoxin + H2O (R07559, EC 1.14.15.24). Catalysed by beta-carotene 3-hydroxylase: NCTC13459_00882.

[C10-C20 isoprenoid biosynthesis, bacteria (module M00364, complete in this genome)]
Step 1: Dimethylallyl diphosphate + Isopentenyl diphosphate <=> Geranyl diphosphate. Dimethylallyl diphosphate + Isopentenyl diphosphate <=> Diphosphate + Geranyl diphosphate (R01658, EC 2.5.1.1). Catalysed by geranylgeranyl diphosphate synthase, type II: NCTC13459_00113.
Step 2: Geranyl diphosphate + Isopentenyl diphosphate <=> trans,trans-Farnesyl diphosphate. Geranyl diphosphate + Isopentenyl diphosphate <=> Diphosphate + trans,trans-Farnesyl diphosphate (R02003, EC 2.5.1.10). Catalysed by geranylgeranyl diphosphate synthase, type II: NCTC13459_00113.
Step 3: trans,trans-Farnesyl diphosphate + Isopentenyl diphosphate <=> Geranylgeranyl diphosphate. trans,trans-Farnesyl diphosphate + Isopentenyl diphosphate <=> Diphosphate + Geranylgeranyl diphosphate (R02061, EC 2.5.1.29). Catalysed by geranylgeranyl diphosphate synthase, type II: NCTC13459_00113.

[Cysteine biosynthesis, serine => cysteine (module M00021, complete in this genome)]
Step 1: L-Serine <=> O-Acetyl-L-serine. L-Serine + Acetyl-CoA <=> O-Acetyl-L-serine + CoA (R00586, EC 2.3.1.30). Catalysed by serine O-acetyltransferase: cysE_1 (NCTC13459_01375), cysE_2 (NCTC13459_01827).
Step 2: O-Acetyl-L-serine + Hydrogen sulfide <=> L-Cysteine. O-Acetyl-L-serine + Hydrogen sulfide <=> L-Cysteine + Acetate (R00897, EC 2.5.1.47). Catalysed by cysteine synthase: cysK (NCTC13459_01376).

[Riboflavin biosynthesis, plants and bacteria, GTP => riboflavin/FMN/FAD (module M00125, partly present)]
Step 1: GTP <=> 2,5-Diamino-6-(5-phospho-D-ribosylamino)pyrimidin-4(3H)-one. GTP + 4 H2O <=> Formate + 2,5-Diamino-6-(5-phospho-D-ribosylamino)pyrimidin-4(3H)-one + 2 Orthophosphate (R00425, EC 3.5.4.25). Catalysed by GTP cyclohydrolase II: ribA (NCTC13459_02408); 3,4-dihydroxy 2-butanone 4-phosphate synthase / GTP cyclohydrolase II: ribBA (NCTC13459_02630).
Step 2: 2,5-Diamino-6-(5-phospho-D-ribosylamino)pyrimidin-4(3H)-one <=> 5-Amino-6-(5'-phosphoribosylamino)uracil. 2,5-Diamino-6-(5-phospho-D-ribosylamino)pyrimidin-4(3H)-one + H2O <=> 5-Amino-6-(5'-phosphoribosylamino)uracil + Ammonia (R03459, EC 3.5.4.26). Catalysed by diaminohydroxyphosphoribosylaminopyrimidine deaminase / 5-amino-6-(5-phosphoribosylamino)uracil reductase: ribD (NCTC13459_01079).
Step 3: 5-Amino-6-(5'-phosphoribosylamino)uracil <=> 5-Amino-6-(5'-phospho-D-ribitylamino)uracil. 5-Amino-6-(5'-phospho-D-ribitylamino)uracil + NADP+ <=> 5-Amino-6-(5'-phosphoribosylamino)uracil + NADPH + H+ (R03458, EC 1.1.1.193). Catalysed by diaminohydroxyphosphoribosylaminopyrimidine deaminase / 5-amino-6-(5-phosphoribosylamino)uracil reductase: ribD.
Step 4: 5-Amino-6-(5'-phospho-D-ribitylamino)uracil <=> 5-Amino-6-(1-D-ribitylamino)uracil. Reaction R07280. No gene is listed for this step.
Step 5: New starting compound: D-Ribulose 5-phosphate <=> L-3,4-Dihydroxybutan-2-one 4-phosphate. D-Ribulose 5-phosphate <=> L-3,4-Dihydroxybutan-2-one 4-phosphate + Formate (R07281, EC 4.1.99.12). Catalysed by 3,4-dihydroxy 2-butanone 4-phosphate synthase / GTP cyclohydrolase II: ribBA.
Step 6: 5-Amino-6-(1-D-ribitylamino)uracil + L-3,4-Dihydroxybutan-2-one 4-phosphate <=> 6,7-Dimethyl-8-(D-ribityl)lumazine. 5-Amino-6-(1-D-ribitylamino)uracil + L-3,4-Dihydroxybutan-2-one 4-phosphate <=> 6,7-Dimethyl-8-(D-ribityl)lumazine + 2 H2O + Orthophosphate (R04457, EC 2.5.1.78). Catalysed by 6,7-dimethyl-8-ribityllumazine synthase: ribH (NCTC13459_01900).
Step 7: 6,7-Dimethyl-8-(D-ribityl)lumazine <=> Riboflavin. 2 6,7-Dimethyl-8-(D-ribityl)lumazine <=> Riboflavin + 5-Amino-6-(1-D-ribitylamino)uracil (R00066, EC 2.5.1.9). Catalysed by riboflavin synthase: ribE (NCTC13459_01486).
Step 8: Riboflavin <=> FMN. ATP + Riboflavin <=> ADP + FMN (R00549, EC 2.7.1.26). Catalysed by riboflavin kinase / FMN adenylyltransferase: ribF (NCTC13459_00695).
Step 9: FMN <=> FAD. ATP + FMN <=> Diphosphate + FAD (R00161, EC 2.7.7.2). Catalysed by riboflavin kinase / FMN adenylyltransferase: ribF.

[Menaquinone biosynthesis, chorismate (+ polyprenyl-PP) => menaquinol (module M00116, partly present)]
Step 1: Chorismate <=> Isochorismate (R01717, EC 5.4.4.2). Catalysed by isochorismate synthase: entC (NCTC13459_01282).
Step 2: Isochorismate <=> 2-Succinyl-5-enolpyruvyl-6-hydroxy-3-cyclohexene-1-carboxylate. Isochorismate + 2-Oxoglutarate <=> 2-Succinyl-5-enolpyruvyl-6-hydroxy-3-cyclohexene-1-carboxylate + CO2 (R08165, EC 2.2.1.9). Catalysed by 2-succinyl-5-enolpyruvyl-6-hydroxy-3-cyclohexene-1-carboxylate synthase: menD (NCTC13459_01943).
Step 3: 2-Succinyl-5-enolpyruvyl-6-hydroxy-3-cyclohexene-1-carboxylate <=> (1R,6R)-6-Hydroxy-2-succinylcyclohexa-2,4-diene-1-carboxylate. Reaction R08166. No gene is listed for this step.
Step 4: (1R,6R)-6-Hydroxy-2-succinylcyclohexa-2,4-diene-1-carboxylate <=> 2-Succinylbenzoate. 2-Succinylbenzoate + H2O <=> (1R,6R)-6-Hydroxy-2-succinylcyclohexa-2,4-diene-1-carboxylate (R04031, EC 4.2.1.113). Catalysed by o-succinylbenzoate synthase: ykfB (NCTC13459_02770).
Step 5: 2-Succinylbenzoate <=> 2-Succinylbenzoyl-CoA. ATP + 2-Succinylbenzoate + CoA <=> AMP + Diphosphate + 2-Succinylbenzoyl-CoA (R04030, EC 6.2.1.26). Catalysed by o-succinylbenzoate---CoA ligase: menE (NCTC13459_02450).
Step 6: 2-Succinylbenzoyl-CoA <=> 1,4-Dihydroxy-2-naphthoyl-CoA. 2-Succinylbenzoyl-CoA <=> 1,4-Dihydroxy-2-naphthoyl-CoA + H2O (R07263, EC 4.1.3.36). Catalysed by naphthoate synthase: menB (NCTC13459_00784).
Step 7: 1,4-Dihydroxy-2-naphthoyl-CoA <=> 1,4-Dihydroxy-2-naphthoate. 1,4-Dihydroxy-2-naphthoyl-CoA + H2O <=> 1,4-Dihydroxy-2-naphthoate + CoA (R07262, EC 3.1.2.28). Catalysed by 1,4-dihydroxy-2-naphthoyl-CoA hydrolase: ydiI (NCTC13459_01283).
Step 8: 1,4-Dihydroxy-2-naphthoate + all-trans-Polyprenyl diphosphate <=> Demethylmenaquinol. all-trans-Polyprenyl diphosphate + 1,4-Dihydroxy-2-naphthoate <=> Demethylmenaquinol + Diphosphate + CO2 (R10757, EC 2.5.1.74). Catalysed by 1,4-dihydroxy-2-naphthoate polyprenyltransferase: menA (NCTC13459_00783).
Step 9: Demethylmenaquinol <=> Menaquinol. Demethylmenaquinol + S-Adenosyl-L-methionine <=> Menaquinol + S-Adenosyl-L-homocysteine (R09736, EC 2.1.1.163). Catalysed by demethylmenaquinone methyltransferase / 2-methoxy-6-polyprenyl-1,4-benzoquinol methylase: ubiE_2 (NCTC13459_03096).

[Lysine biosynthesis, DAP aminotransferase pathway, aspartate => lysine (module M00527, partly present)]
Step 1: L-Aspartate <=> 4-Phospho-L-aspartate. ATP + L-Aspartate <=> ADP + 4-Phospho-L-aspartate (R00480, EC 2.7.2.4). Catalysed by aspartate kinase: thrA_2 (NCTC13459_02774); bifunctional aspartokinase / homoserine dehydrogenase 1: thrA_1 (NCTC13459_01669).
Step 2: 4-Phospho-L-aspartate <=> L-Aspartate 4-semialdehyde. L-Aspartate 4-semialdehyde + Orthophosphate + NADP+ <=> 4-Phospho-L-aspartate + NADPH + H+ (R02291, EC 1.2.1.11). Catalysed by aspartate-semialdehyde dehydrogenase: asd (NCTC13459_01850).
Step 3: L-Aspartate 4-semialdehyde <=> (2S,4S)-4-Hydroxy-2,3,4,5-tetrahydrodipicolinate. L-Aspartate 4-semialdehyde + Pyruvate <=> (2S,4S)-4-Hydroxy-2,3,4,5-tetrahydrodipicolinate + H2O (R10147, EC 4.3.3.7). Catalysed by 4-hydroxy-tetrahydrodipicolinate synthase: dapA (NCTC13459_02907).
Step 4: (2S,4S)-4-Hydroxy-2,3,4,5-tetrahydrodipicolinate <=> 2,3,4,5-Tetrahydrodipicolinate. 2,3,4,5-Tetrahydrodipicolinate + NAD+ + H2O <=> (2S,4S)-4-Hydroxy-2,3,4,5-tetrahydrodipicolinate + NADH + H+ (R04198, EC 1.17.1.8). Catalysed by 4-hydroxy-tetrahydrodipicolinate reductase: dapB (NCTC13459_00134). Alternatively: 2,3,4,5-Tetrahydrodipicolinate + NADP+ + H2O <=> (2S,4S)-4-Hydroxy-2,3,4,5-tetrahydrodipicolinate + NADPH + H+ (R04199, EC 1.17.1.8). Catalysed by 4-hydroxy-tetrahydrodipicolinate reductase: dapB.
Step 5: 2,3,4,5-Tetrahydrodipicolinate <=> LL-2,6-Diaminoheptanedioate. Reaction R07613. No gene is listed for this step.
Step 6: LL-2,6-Diaminoheptanedioate <=> meso-2,6-Diaminoheptanedioate (R02735, EC 5.1.1.7). Catalysed by diaminopimelate epimerase: dapF (NCTC13459_00071).
Step 7: meso-2,6-Diaminoheptanedioate <=> L-Lysine. meso-2,6-Diaminoheptanedioate <=> L-Lysine + CO2 (R00451, EC 4.1.1.20). Catalysed by diaminopimelate decarboxylase: lysA (NCTC13459_02251).

[Shikimate pathway, phosphoenolpyruvate + erythrose-4P => chorismate (module M00022, partly present)]
Step 1: Phosphoenolpyruvate + D-Erythrose 4-phosphate <=> 2-Dehydro-3-deoxy-D-arabino-heptonate 7-phosphate. Reaction R01826. No gene is listed for this step.
Step 2: 2-Dehydro-3-deoxy-D-arabino-heptonate 7-phosphate <=> 3-Dehydroquinate. 2-Dehydro-3-deoxy-D-arabino-heptonate 7-phosphate <=> 3-Dehydroquinate + Orthophosphate (R03083, EC 4.2.3.4). Catalysed by 3-dehydroquinate synthase: aroB (NCTC13459_00170).
Step 3: 3-Dehydroquinate <=> 3-Dehydroshikimate. 3-Dehydroquinate <=> 3-Dehydroshikimate + H2O (R03084, EC 4.2.1.10). Catalysed by 3-dehydroquinate dehydratase II: aroQ (NCTC13459_01696).
Step 4: 3-Dehydroshikimate <=> Shikimate. Reaction R02413. No gene is listed for this step.
Step 5: Shikimate <=> Shikimate 3-phosphate. ATP + Shikimate <=> ADP + Shikimate 3-phosphate (R02412, EC 2.7.1.71). Catalysed by shikimate kinase: aroK (NCTC13459_02914).
Step 6: Shikimate 3-phosphate <=> 5-O-(1-Carboxyvinyl)-3-phosphoshikimate. Phosphoenolpyruvate + Shikimate 3-phosphate <=> Orthophosphate + 5-O-(1-Carboxyvinyl)-3-phosphoshikimate (R03460, EC 2.5.1.19). Catalysed by 3-phosphoshikimate 1-carboxyvinyltransferase: aroA (NCTC13459_01659).
Step 7: 5-O-(1-Carboxyvinyl)-3-phosphoshikimate <=> Chorismate. 5-O-(1-Carboxyvinyl)-3-phosphoshikimate <=> Chorismate + Orthophosphate (R01714, EC 4.2.3.5). Catalysed by chorismate synthase: aroC (NCTC13459_02623).

[Threonine biosynthesis, aspartate => homoserine => threonine (module M00018, partly present)]
Step 1: L-Aspartate <=> 4-Phospho-L-aspartate. Reaction R00480 (thrA_2, thrA_1), as in step 1 of module M00527.
Step 2: 4-Phospho-L-aspartate <=> L-Aspartate 4-semialdehyde. Reaction R02291 (asd), as in step 2 of module M00527.
Step 3: L-Aspartate 4-semialdehyde <=> L-Homoserine. L-Homoserine + NAD+ <=> L-Aspartate 4-semialdehyde + NADH + H+ (R01773, EC 1.1.1.3). Catalysed by bifunctional aspartokinase / homoserine dehydrogenase 1: thrA_1. Alternatively: L-Homoserine + NADP+ <=> L-Aspartate 4-semialdehyde + NADPH + H+ (R01775, EC 1.1.1.3). Catalysed by bifunctional aspartokinase / homoserine dehydrogenase 1: thrA_1.
Step 4: L-Homoserine <=> O-Phospho-L-homoserine. Reaction R01771. No gene is listed for this step.
Step 5: O-Phospho-L-homoserine <=> L-Threonine. O-Phospho-L-homoserine + H2O <=> L-Threonine + Orthophosphate (R01466, EC 4.2.3.1). Catalysed by threonine synthase: thrC (NCTC13459_01259).

[Pantothenate biosynthesis, valine/L-aspartate => pantothenate (module M00119, partly present)]
Step 1: L-Valine <=> 3-Methyl-2-oxobutanoic acid. L-Valine + 2-Oxoglutarate <=> 3-Methyl-2-oxobutanoic acid + L-Glutamate (R01214, EC 2.6.1.42). Catalysed by branched-chain amino acid aminotransferase: ilvE (NCTC13459_00631).
Step 2: 3-Methyl-2-oxobutanoic acid <=> 2-Dehydropantoate. 5,10-Methylenetetrahydrofolate + 3-Methyl-2-oxobutanoic acid + H2O <=> Tetrahydrofolate + 2-Dehydropantoate (R01226, EC 2.1.2.11). Catalysed by 3-methyl-2-oxobutanoate hydroxymethyltransferase: panB (NCTC13459_02320).
Step 3: 2-Dehydropantoate <=> (R)-Pantoate. Reaction R02472. No gene is listed for this step.
Step 4: New starting compound: L-Aspartate <=> beta-Alanine. L-Aspartate <=> beta-Alanine + CO2 (R00489, EC 4.1.1.11). Catalysed by aspartate 1-decarboxylase: panD (NCTC13459_01138).
Step 5: (R)-Pantoate + beta-Alanine <=> Pantothenate. ATP + (R)-Pantoate + beta-Alanine <=> AMP + Diphosphate + Pantothenate (R02473, EC 6.3.2.1). Catalysed by pantoate--beta-alanine ligase: panC (NCTC13459_02918).

[C5 isoprenoid biosynthesis, mevalonate pathway (module M00095, partly present)]
Step 1: Acetyl-CoA <=> Acetoacetyl-CoA. 2 Acetyl-CoA <=> CoA + Acetoacetyl-CoA (R00238, EC 2.3.1.16, 2.3.1.9). Catalysed by acetyl-CoA C-acetyltransferase: thlA_2 (NCTC13459_00378); acetyl-CoA acyltransferase: thlA_1 (NCTC13459_00356).
Step 2: Acetoacetyl-CoA + Acetyl-CoA <=> (S)-3-Hydroxy-3-methylglutaryl-CoA. Reaction R01978. No gene is listed for this step.
Step 3: (S)-3-Hydroxy-3-methylglutaryl-CoA <=> (R)-Mevalonate. Reaction R02082. No gene is listed for this step.
Step 4: (R)-Mevalonate <=> (R)-5-Phosphomevalonate. ATP + (R)-Mevalonate <=> ADP + (R)-5-Phosphomevalonate (R02245, EC 2.7.1.36). Catalysed by mevalonate kinase: NCTC13459_00380.
Step 5: (R)-5-Phosphomevalonate <=> (R)-5-Diphosphomevalonate. Reaction R03245. No gene is listed for this step.
Step 6: (R)-5-Diphosphomevalonate <=> Isopentenyl diphosphate. ATP + (R)-5-Diphosphomevalonate <=> ADP + Orthophosphate + Isopentenyl diphosphate + CO2 (R01121, EC 4.1.1.33). Catalysed by diphosphomevalonate decarboxylase: NCTC13459_02787.
Step 7: Isopentenyl diphosphate <=> Dimethylallyl diphosphate (R01123, EC 5.3.3.2). Catalysed by isopentenyl-diphosphate Delta-isomerase: idi (NCTC13459_03109).

[Trehalose biosynthesis, D-glucose-1P => trehalose (module M00565, partly present)]
Step 1: D-Glucose 1-phosphate <=> ADP-glucose. ATP + D-Glucose 1-phosphate <=> Diphosphate + ADP-glucose (R00948, EC 2.7.7.27). Catalysed by glucose-1-phosphate adenylyltransferase: glgC (NCTC13459_00149).
Step 2: ADP-glucose <=> Amylose. ADP-glucose + Amylose <=> ADP + Amylose (R02421, EC 2.4.1.21). Catalysed by starch synthase: glgA (NCTC13459_00054), glgA1 (NCTC13459_02919).
Step 3: Amylose <=> Starch (R02110, EC 2.4.1.18). Catalysed by 1,4-alpha-glucan branching enzyme: glgB (NCTC13459_00053).
Step 4: Starch <=> Maltodextrin. Starch + n H2O <=> (n+1) Maltodextrin (R11261, EC 3.2.1.68). Catalysed by isoamylase: treZ (NCTC13459_01168).
Step 5: Maltodextrin <=> 1-alpha-D-[(1->4)-alpha-D-Glucosyl](n-1)-alpha-D-glucopyranoside. Reaction R01824. No gene is listed for this step.
Step 6: 1-alpha-D-[(1->4)-alpha-D-Glucosyl](n-1)-alpha-D-glucopyranoside <=> alpha,alpha-Trehalose. Reaction R11256. No gene is listed for this step.

[Phenylalanine biosynthesis, chorismate => phenylpyruvate => phenylalanine (module M00024, partly present)]
Step 1: Chorismate <=> Prephenate (R01715, EC 5.4.99.5). Catalysed by chorismate mutase: aroF (NCTC13459_00621).
Step 2: Prephenate <=> Phenylpyruvate. Prephenate <=> Phenylpyruvate + H2O + CO2 (R01373, EC 4.2.1.51). Catalysed by prephenate dehydratase: pheA (NCTC13459_03117).
Step 3: Phenylpyruvate <=> L-Phenylalanine. L-Phenylalanine + 2-Oxoglutarate <=> Phenylpyruvate + L-Glutamate (R00694, EC 2.6.1.1, 2.6.1.9). Catalysed by aspartate aminotransferase: NCTC13459_00637, NCTC13459_00773, aspC (NCTC13459_01506); histidinol-phosphate aminotransferase: hisC.

[Lutein biosynthesis, plants, lycopene => lutein (module M01040, partly present)]
Step 1: Lycopene <=> delta-Carotene. Reaction R06963. No gene is listed for this step.
Step 2: delta-Carotene <=> alpha-Carotene (R06962, EC 5.5.1.19). Catalysed by lycopene beta-cyclase: NCTC13459_00489.
Step 3: alpha-Carotene <=> Zeinoxanthin. alpha-Carotene + 2 Reduced ferredoxin + H+ + Oxygen <=> Zeinoxanthin + 2 Oxidized ferredoxin + H2O (R07530, EC 1.14.15.24). Catalysed by beta-carotene 3-hydroxylase: NCTC13459_00882.
Step 4: Zeinoxanthin <=> Lutein. Reaction R07531. No gene is listed for this step.

[Further reactions]
* Delta7-Avenasterol <=> 5-Dehydroavenasterol. Delta7-Avenasterol + 2 Ferrocytochrome b5 + Oxygen + 2 H+ <=> 5-Dehydroavenasterol + 2 Ferricytochrome b5 + 2 H2O (R07486, EC 1.14.19.20). Catalysed by Delta7-sterol 5-desaturase: NCTC13459_01254.
* Episterol <=> 5-Dehydroepisterol. Episterol + 2 Ferrocytochrome b5 + Oxygen + 2 H+ <=> 5-Dehydroepisterol + 2 Ferricytochrome b5 + 2 H2O (R07491, EC 1.14.19.20). Catalysed by Delta7-sterol 5-desaturase: NCTC13459_01254.
* 3-Oxo-OPC8-CoA <=> OPC6-CoA. OPC6-CoA + Acetyl-CoA <=> CoA + 3-Oxo-OPC8-CoA (R07891, EC 2.3.1.16). Catalysed by acetyl-CoA acyltransferase: thlA_1.
* 3-Oxo-OPC6-CoA <=> OPC4-CoA. OPC4-CoA + Acetyl-CoA <=> CoA + 3-Oxo-OPC6-CoA (R07895, EC 2.3.1.16). Catalysed by acetyl-CoA acyltransferase: thlA_1.
* 3-Oxo-OPC4-CoA <=> (+)-7-Isojasmonic acid CoA. (+)-7-Isojasmonic acid CoA + Acetyl-CoA <=> CoA + 3-Oxo-OPC4-CoA (R07899, EC 2.3.1.16). Catalysed by acetyl-CoA acyltransferase: thlA_1.
* (S)-3-Hydroxy-3-methylglutaryl-CoA <=> (R)-Mevalonate. (R)-Mevalonate + CoA + 2 NAD+ <=> (S)-3-Hydroxy-3-methylglutaryl-CoA + 2 NADH + 2 H+ (R02081, EC 1.1.1.88). Catalysed by hydroxymethylglutaryl-CoA reductase: mvaA (NCTC13459_02490).
* (S)-3-Methyl-2-oxopentanoic acid <=> L-Isoleucine. L-Isoleucine + 2-Oxoglutarate <=> (S)-3-Methyl-2-oxopentanoic acid + L-Glutamate (R02199, EC 2.6.1.42). Catalysed by branched-chain amino acid aminotransferase: ilvE.
* Hydrogen peroxide <=> Oxygen. 2 Hydrogen peroxide <=> Oxygen + 2 H2O (R00009, EC 1.11.1.6). Catalysed by catalase: katE (NCTC13459_01359), katA_1 (NCTC13459_02350), katA_2 (NCTC13459_03080).
* Glycine <=> L-Serine. 5,10-Methylenetetrahydrofolate + Glycine + H2O <=> Tetrahydrofolate + L-Serine (R00945, EC 2.1.2.1). Catalysed by glycine hydroxymethyltransferase: glyA2 (NCTC13459_02648).
* Glycine <=> Ammonia. Glycine + Tetrahydrofolate + NAD+ <=> 5,10-Methylenetetrahydrofolate + Ammonia + CO2 + NADH + H+ (R01221, EC 1.4.1.27). Catalysed by glycine cleavage system P protein (glycine dehydrogenase): gcvP (NCTC13459_00395); dihydrolipoyl dehydrogenase: lpd (NCTC13459_00459), NCTC13459_00971; glycine cleavage system T protein (aminomethyltransferase): gcvT (NCTC13459_03108); glycine cleavage system H protein: gcvH (NCTC13459_01349).
* 2-Methoxy-6-all-trans-polyprenyl-1,4-benzoquinol <=> 5-Methoxy-2-methyl-3-(all-trans-polyprenyl)benzene-1,4-diol. S-Adenosyl-L-methionine + 2-Methoxy-6-all-trans-polyprenyl-1,4-benzoquinol <=> S-Adenosyl-L-homocysteine + 5-Methoxy-2-methyl-3-(all-trans-polyprenyl)benzene-1,4-diol (R09737, EC 2.1.1.201). Catalysed by demethylmenaquinone methyltransferase / 2-methoxy-6-polyprenyl-1,4-benzoquinol methylase: ubiE_2.
* D-Fructose 6-phosphate <=> D-Mannose 6-phosphate. D-Mannose 6-phosphate <=> D-Fructose 6-phosphate (R00772, EC 5.3.1.8). Catalysed by mannose-6-phosphate isomerase: manC1_1 (NCTC13459_01476), gmuF (NCTC13459_02967).
* D-Mannose 6-phosphate <=> D-Mannose 1-phosphate (R01818, EC 5.4.2.8). Catalysed by phosphomannomutase: algC (NCTC13459_02024).
* D-Mannose 1-phosphate <=> GDP-mannose. GTP + D-Mannose 1-phosphate <=> Diphosphate + GDP-mannose (R00885, EC 2.7.7.13). Catalysed by mannose-1-phosphate guanylyltransferase: manC1_2 (NCTC13459_02016).
* Anthraniloyl-CoA <=> 2-Methylquinolin-4-ol. Anthraniloyl-CoA + 2 Malonyl-CoA <=> 2-Methylquinolin-4-ol + 3 CO2 + 3 CoA (R12049, EC 2.3.1.-). Catalysed by acyl carrier protein: acpP_1 (NCTC13459_00413), NCTC13459_01818, acpP_2 (NCTC13459_02479).
* Indoleglycerol phosphate <=> Indole. Indoleglycerol phosphate <=> Indole + D-Glyceraldehyde 3-phosphate (R02340, EC 4.2.1.20). Catalysed by tryptophan synthase alpha chain: trpA; tryptophan synthase beta chain: trpB.
* L-Methionine <=> S-Adenosyl-L-methionine. Orthophosphate + Diphosphate + S-Adenosyl-L-methionine <=> ATP + L-Methionine + H2O (R00177, EC 2.5.1.6). Catalysed by S-adenosylmethionine synthetase: metK (NCTC13459_02359).
* L-Tryptophan <=> Tryptamine. L-Tryptophan <=> Tryptamine + CO2 (R00685, EC 4.1.1.105, 4.1.1.28). Catalysed by aromatic-L-amino-acid/L-tryptophan decarboxylase: ddc (NCTC13459_00607).
* Ammonia <=> L-Glutamine. ATP + L-Glutamate + Ammonia <=> ADP + Orthophosphate + L-Glutamine (R00253, EC 6.3.1.2). Catalysed by glutamine synthetase: glnA (NCTC13459_02109).
* L-Glutamine <=> Carbamoyl phosphate. 2 ATP + L-Glutamine + HCO3- + H2O <=> 2 ADP + Orthophosphate + L-Glutamate + Carbamoyl phosphate (R00575, EC 6.3.5.5). Catalysed by carbamoyl-phosphate synthase large subunit: carB (NCTC13459_00431); carbamoyl-phosphate synthase small subunit: carA (NCTC13459_00430).
* Canthaxanthin <=> Phoenicoxanthin. Canthaxanthin + 2 Reduced ferredoxin + H+ + Oxygen <=> Phoenicoxanthin + 2 Oxidized ferredoxin + H2O (R07568, EC 1.14.15.24). Catalysed by beta-carotene 3-hydroxylase: NCTC13459_00882.
* Phoenicoxanthin <=> Astaxanthin. Phoenicoxanthin + 2 Reduced ferredoxin + H+ + Oxygen <=> Astaxanthin + 2 Oxidized ferredoxin + H2O (R07572, EC 1.14.15.24). Catalysed by beta-carotene 3-hydroxylase: NCTC13459_00882.
